Propanoate metabolism in Methanoculleus bourgensis (strain ATCC 43281 / DSM 3045 / OCM 15 / MS2)
Subsystem of Path2Models BMID000000142677, a genome-scale metabolic model of Methanoculleus bourgensis (strain ATCC 43281 / DSM 3045 / OCM 15 / MS2). It holds 6 reactions and 14 genes.
The model assigns no subsystems; reactions are grouped by the KEGG pathway of their KEGG reaction, so a group may be only a fragment of its pathway. Arrows are two-way because the pipeline did not curate directions.

1. Acetyl-CoA:acetyl-CoA C-acetyltransferase (MNXR341_i), EC 2.3.1.16, 2.3.1.9
   CoA + acetoacetyl-CoA(4-) <=> 2 acetyl-CoA(4-)  (intracellular)
   Genes: BN140_RS12395 [BN140_2501]

2. Propionyladenylate:CoA propionyltransferase (MNXR5630_i), EC 6.2.1.1, 6.2.1.17
   H(+) + AMP + propionyl-CoA(4-) <=> CoA + propanoyl-AMP(1-)  (intracellular)
   Genes: acs [BN140_0034] or BN140_RS04930 [BN140_0978] or acs [BN140_1312] or BN140_RS10880 [BN140_2190]

3. ATP:propanoate adenylyltransferase (MNXR5887_i), EC 2.8.3.1, 6.2.1.1, 6.2.1.17
   H(+) + ATP + propionate <=> diphosphate(3-) + propanoyl-AMP(1-)  (intracellular)
   Genes: acs [BN140_0034] or BN140_RS04930 [BN140_0978] or acs [BN140_1312] or BN140_RS10880 [BN140_2190]

4. 2-oxobutanoate:ferredoxin 2-oxidoreductase (CoA-propanoylating) (MNXR6978_i), EC 1.2.7.1, 1.2.7.2
   2 H(+) + CO(2) + 2 reduced ferredoxin + propionyl-CoA(4-) <=> CoA + 2-oxobutanoate + 2 oxidized ferredoxin  (intracellular)
   Genes: BN140_RS03475 [BN140_0691] or porA [BN140_0692] or BN140_RS03485 [BN140_0693] or BN140_RS03490 [BN140_0694] or BN140_RS06645 [BN140_1332] or BN140_RS06650 [BN140_1333] or BN140_RS06655 [BN140_1334] or BN140_RS06660 [BN140_1335]

5. Succinate:CoA ligase (ADP-forming) (MNXR4958_i), EC 6.2.1.4, 6.2.1.5
   ADP + phosphate + succinyl-CoA(5-) <=> CoA + succinate(2-) + ATP  (intracellular)
   Genes: sucD [BN140_0891] or BN140_RS04485 [BN140_0892]

6. Succinate:CoA ligase (GDP-forming) (MNXR55927_i), EC 6.2.1.4
   H(+) + CoA + succinate(2-) + GTP <=> GDP(2-) + phosphate + succinyl-CoA(5-)  (intracellular)
   Genes: sucD [BN140_0891] or BN140_RS04485 [BN140_0892]

Genes: sucD, BN140_RS04485, BN140_RS12395, acs, BN140_RS04930, BN140_RS10880, BN140_RS03475, porA, BN140_RS03485, BN140_RS03490, BN140_RS06645, BN140_RS06650, BN140_RS06655, BN140_RS06660